Lipids in an organism or community that the file does not name
Subsystem of BIGb0393 (Mvgnu/glyclact), a genome-scale metabolic model of an organism or community that the file does not name. It holds 4 reactions and 4 genes.
The model file names no subsystems; reactions are grouped by the subsystem or pathway that their identifiers have in BiGG, VMH, KEGG or MetaCyc, so a group may be only a fragment of its pathway.

- 2 2-Methylbutanoyl-CoA + O2 -> 2 Trans-2-Methylbut-2-enoyl-CoA + 2 H2O in the cytosol. Acyl CoA dehydrogenase  2 methylbutnoyl CoA (EC 1.3.99.2), encoded by MLEJPJDI_04347 or MLEJPJDI_04842. MetaNetX MNXR95309.
- Nicotinamide adenine dinucleotide + Palmitoyl-CoA (n-C16:0CoA) <-> H+ + Trans-Hexadec-2-enoyl-CoA + Nicotinamide adenine dinucleotide - reduced in the cytosol. Acyl-CoA dehydrogenase (hexadecanoyl-CoA), encoded by MLEJPJDI_02866. Rhea 46072, 46073; MetaNetX MNXR95316.
- 3-Hydroxy-2-methylpropanoate + Nicotinamide adenine dinucleotide -> H+ + S Methylmalonate semialdehyde + Nicotinamide adenine dinucleotide - reduced in the cytosol. 3 hydroxyacyl CoA dehydrogenase, no gene assigned. MetaNetX MNXR100553.
- Acetyl-CoA + 17 H+ + 6 Malonyl CoA + 12 Nicotinamide adenine dinucleotide phosphate - reduced -> 6 CO2 + 7 Coenzyme A + 5 H2O + 12 Nicotinamide adenine dinucleotide phosphate + Tetradecanoate (n-C14:0) in the cytosol. B-ketoacyl synthetase (n-C14:0) (EC 2.3.1.41), encoded by MLEJPJDI_03513. MetaNetX MNXR100917.

Genes: MLEJPJDI_04347, MLEJPJDI_04842, MLEJPJDI_02866, MLEJPJDI_03513